One subsystem of Path2Models BMID000000140607, a genome-scale metabolic model of Methanococcus vannielii (strain SB / ATCC 35089 / DSM 1224): 50 reactions and 63 genes.
The model assigns no subsystems; reactions are grouped by the KEGG pathway of their KEGG reaction, so a group may be only a fragment of its pathway. Arrows are two-way because the pipeline did not curate directions.

1. ATP:UMP phosphotransferase, EC 2.7.4.14, 2.7.4.22, 2.7.4.25, 2.7.4.4
   UDP + ADP ⇌ ATP + UMP(2-)  (intracellular)
   Genes: pyrH or cmk or MetaCyc_GI04_721_MONOMER or MetaCyc_GI04_966_MONOMER or MetaCyc_GI04_1421_MONOMER or MetaCyc_GI04_1548_MONOMER

2. UMP:diphosphate phospho-alpha-D-ribosyltransferase, EC 2.4.2.9
   uracil + 5-phosphoribosyl diphosphate ⇌ diphosphate(3-) + UMP(2-)  (intracellular)
   Genes: upp or MetaCyc_GI04_1561_MONOMER

3. Orotidine-5'-phosphate:diphosphate phospho-alpha-D-ribosyl-transferase, EC 2.4.2.10
   orotate + 5-phosphoribosyl diphosphate ⇌ diphosphate(3-) + orotidine 5'-phosphate(3-)  (intracellular)
   Genes: pyrE or MEVAN_RS05580 or MetaCyc_GI04_813_MONOMER

4. orotidine-5'-phosphate carboxy-lyase (UMP-forming), EC 4.1.1.23
   H(+) + orotidine 5'-phosphate(3-) ⇌ CO(2) + UMP(2-)  (intracellular)
   Genes: pyrF or MetaCyc_GI04_1523_MONOMER

5. Uridine 5'-monophosphate phosphohydrolase, EC 3.1.3.1, 3.1.3.2, 3.1.3.25, 3.1.3.31, 3.1.3.5, 3.1.4.16
   H2O + UMP(2-) ⇌ uridine + phosphate  (intracellular)
   Genes: surE

6. Cytidine aminohydrolase, EC 3.5.4.5
   H(+) + H2O + cytidine ⇌ NH4(+) + uridine  (intracellular)

7. CTP aminohydrolase, EC 3.5.4.13
   H(+) + H2O + CTP(3-) ⇌ UTP (3-) + NH4(+)  (intracellular)
   Genes: dcd

8. UTP:ammonia ligase (ADP-forming), EC 6.3.4.2
   2 H(+) + CTP(3-) + ADP + phosphate ⇌ UTP (3-) + NH4(+) + ATP  (intracellular)
   Genes: pyrG

9. Cytosine aminohydrolase, EC 3.5.4.1
   H(+) + H2O + cytosine ⇌ NH4(+) + uracil  (intracellular)
   Genes: MEVAN_RS00270

10. dCTP aminohydrolase, EC 3.5.4.13, 3.5.4.14
   H(+) + H2O + dCTP(3-) ⇌ NH4(+) + dUTP(3-)  (intracellular)
   Genes: dcd

11. 2'-Deoxyuridine 5'-triphosphate:oxydized-thioredoxin 2'-oxidoreductase, EC 1.17.4.2
   thioredoxin disulfide + H2O + dUTP(3-) ⇌ UTP (3-) + thioredoxin  (intracellular)
   Genes: nrdD

12. NADPH:oxidized-thioredoxin oxidoreductase, EC 1.6.4.5, 1.8.1.9
   H(+) + thioredoxin disulfide + NADPH ⇌ thioredoxin + NADP(+)  (intracellular)
   Genes: trxR

13. 2'-Deoxyuridine 5'-triphosphate:oxydized-thioredoxin 2'-oxidoreductase, EC 1.17.4.2
   thioredoxin + CTP(3-) ⇌ thioredoxin disulfide + H2O + dCTP(3-)  (intracellular)
   Genes: nrdD

14. ATP:dCDP phosphotransferase, EC 2.7.4.6
   H(+) + ATP + dCDP ⇌ dCTP(3-) + ADP  (intracellular)
   Genes: MEVAN_RS06685 or MetaCyc_GI04_1339_MONOMER

15. Deoxycytidine triphosphate:DNA deoxynucleotidyltransferase (DNA-directed), EC 2.7.7.7
   diphosphate(3-) + DNA ⇌ dCTP(3-) + DNA  (intracellular)
   Genes: polC or MEVAN_RS06255 or MEVAN_RS06260 or pol

16. dCTP aminohydrolase (dUMP-forming), EC 3.5.4.30
   2 H2O + dCTP(3-) ⇌ H(+) + diphosphate(3-) + NH4(+) + dUMP  (intracellular)
   Genes: MetaCyc_GI04_748_MONOMER

17. dUTP nucleotidohydrolase, EC 3.6.1.19, 3.6.1.23
   H2O + dUTP(3-) ⇌ H(+) + diphosphate(3-) + dUMP  (intracellular)
   Genes: MEVAN_RS02045 or MEVAN_RS06360

18. ATP:dUMP phosphotransferase, EC 2.7.4.14, 2.7.4.22, 2.7.4.25, 2.7.4.4, 2.7.4.9, 2.7.4.-
   dUDP + ADP ⇌ dUMP + ATP  (intracellular)
   Genes: tmk

19. 5,10-Methylenetetrahydrofolate:dUMP C-methyltransferase, EC 2.1.1.45
   (6R)-5,10-methylenetetrahydrofolate + dUMP ⇌ dTMP + dihydrofolate(2-)  (intracellular)
   Genes: MEVAN_RS03525 or MetaCyc_GI04_700_MONOMER

20. ATP:dTMP phosphotransferase, EC 2.7.4.12, 2.7.4.9
   dTDP + ADP ⇌ dTMP + ATP  (intracellular)
   Genes: tmk or MetaCyc_GI04_361_MONOMER

21. Thymidylate 5'-phosphohydrolase, EC 3.1.3.35, 3.1.3.5
   H2O + dTMP ⇌ thymidine + phosphate  (intracellular)
   Genes: surE

22. thymidine:phosphate deoxy-alpha-D-ribosyltransferase, EC 2.4.2.2, 2.4.2.4
   thymidine + phosphate ⇌ thymine + 2-deoxy-alpha-D-ribose 1-phosphate(2-)  (intracellular)
   Genes: MEVAN_RS06900 or MetaCyc_GI04_1382_MONOMER

23. deoxyuridine:orthophosphate 2-deoxy-D-ribosyltransferase, EC 2.4.2.1, 2.4.2.2, 2.4.2.23, 2.4.2.4
   2'-deoxyuridine + phosphate ⇌ uracil + 2-deoxy-alpha-D-ribose 1-phosphate(2-)  (intracellular)
   Genes: MEVAN_RS06900

24. uracil hydro-lyase (adding D-ribose 5-phosphate;pseudouridine-5'-phosphate-forming), EC 3.2.-.-, 4.2.1.70
   H2O + pseudouridine 5'-phosphate(2-) ⇌ uracil + D-ribose 5-phosphate  (intracellular)
   Genes: MetaCyc_GI04_1133_MONOMER

25. Uridine:phosphate alpha-D-ribosyltransferase, EC 2.4.2.2, 2.4.2.3
   uridine + phosphate ⇌ uracil + alpha-D-ribose 1-phosphate(2-)  (intracellular)

26. 5-Methylcytosine aminohydrolase, EC 3.5.4.1
   H(+) + H2O + 5-methylcytosine ⇌ NH4(+) + thymine  (intracellular)
   Genes: MEVAN_RS00270

27. UTP:RNA uridylyltransferase, EC 2.7.7.48, 2.7.7.52, 2.7.7.6
   diphosphate(3-) + A 3'-phosphopolynucleotide ⇌ UTP (3-) + A 3'-phosphopolynucleotide  (intracellular)
   Genes: MEVAN_RS03245 or MEVAN_RS03265 or MEVAN_RS03275 or MEVAN_RS03435 or MEVAN_RS03440 or rpoB or rpoA1 or rpoA2 or MEVAN_RS05645 or MEVAN_RS06520 or MEVAN_RS06580 or MEVAN_RS07355 or spt4 or MEVAN_RS03775

28. CTP:RNA cytidylyltransferase (DNA-directed), EC 2.7.7.48, 2.7.7.6
   A 3'-phosphopolynucleotide + CTP(3-) ⇌ diphosphate(3-) + A 3'-phosphopolynucleotide  (intracellular)
   Genes: MEVAN_RS03245 or MEVAN_RS03265 or MEVAN_RS03275 or MEVAN_RS03435 or MEVAN_RS03440 or rpoB or rpoA1 or rpoA2 or MEVAN_RS05645 or MEVAN_RS06520 or MEVAN_RS06580 or MEVAN_RS07355 or spt4 or MEVAN_RS03775

29. deoxythymidine triphosphate:DNA deoxynucleotidyltransferase (DNA-directed), EC 2.7.7.7
   diphosphate(3-) + DNA ⇌ dTTP(3-) + DNA  (intracellular)
   Genes: polC or MEVAN_RS06255 or MEVAN_RS06260 or pol

30. ATP:dTDP phosphotransferase, EC 2.7.4.6
   H(+) + dTDP + ATP ⇌ dTTP(3-) + ADP  (intracellular)
   Genes: MEVAN_RS06685 or MetaCyc_GI04_1339_MONOMER

31. Uridine triphosphate pyrophosphohydrolase, EC 3.1.3.31, 3.1.4.1, 3.6.1.19, 3.6.1.23, 3.6.1.8, 3.6.1.9
   H(+) + diphosphate(3-) + UMP(2-) ⇌ UTP (3-) + H2O  (intracellular)
   Genes: MEVAN_RS06360

32. ATP:UDP phosphotransferase, EC 2.7.4.6
   H(+) + UDP + ATP ⇌ UTP (3-) + ADP  (intracellular)
   Genes: MEVAN_RS06685 or MetaCyc_GI04_1339_MONOMER

33. UTP:L-glutamine amido-ligase (ADP-forming), EC 6.3.4.2
   2 H(+) + CTP(3-) + ADP + L-glutamate + phosphate ⇌ UTP (3-) + H2O + ATP + L-glutamine zwitterion  (intracellular)
   Genes: pyrG or MetaCyc_GI04_31_MONOMER

34. hydrogen-carbonate:L-glutamine amido-ligase (ADP-forming, carbamate-phosphorylating), EC 6.3.5.5
   H2O + 2 ATP + L-glutamine zwitterion + bicarbonate ⇌ 2 H(+) + carbamoyl phosphate(2-) + 2 ADP + L-glutamate + phosphate  (intracellular)
   Genes: carB or carA or MetaCyc_GI04_345_MONOMER or MetaCyc_GI04_917_MONOMER

35. carbamoyl-phosphate:L-aspartate carbamoyltransferase, EC 2.1.3.2
   H(+) + N-carbamoyl-L-aspartate(2-) + phosphate ⇌ carbamoyl phosphate(2-) + L-aspartate(1-)  (intracellular)
   Genes: pyrI or pyrB or MetaCyc_GI04_434_MONOMER or MetaCyc_GI04_981_MONOMER

36. ATP:dUDP phosphotransferase, EC 2.7.4.6
   H(+) + ATP + dUDP ⇌ dUTP(3-) + ADP  (intracellular)
   Genes: MEVAN_RS06685

37. GTP:uridine 5'-phosphotransferase, EC 2.7.1.48
   H(+) + uridine + GTP ⇌ H(+) + GDP(2-) + UMP(2-)  (intracellular)

38. GTP:cytidine 5'-phosphotransferase, EC 2.7.1.-, 2.7.1.48
   H(+) + cytidine + GTP ⇌ H(+) + GDP(2-) + CMP  (intracellular)

39. (S)-dihydroorotate:fumarate oxidoreductase, EC 1.3.98.1
   orotate + succinate(2-) ⇌ (S)-dihydroorotate + fumarate(2-)  (intracellular)
   Genes: MEVAN_RS07350

40. (S)-dihydroorotate amidohydrolase, EC 3.5.2.3
   H2O + (S)-dihydroorotate ⇌ H(+) + N-carbamoyl-L-aspartate(2-)  (intracellular)
   Genes: pyrC or MetaCyc_GI04_340_MONOMER

41. (S)-dihydroorotate:quinone oxidoreductase, EC 1.3.5.2
   orotate + a quinol ⇌ a quinone + (S)-dihydroorotate  (intracellular)
   Genes: MEVAN_RS07350

42. (S)-dihydroorotate:NAD+ oxidoreductase, EC 1.3.1.14, 1.3.3.2, 1.3.99.11
   H(+) + NADH(2-) + orotate ⇌ (S)-dihydroorotate + NAD(+)  (intracellular)
   Genes: MEVAN_RS07350 or MetaCyc_GI04_1473_MONOMER

43. ATP:CDP phosphotransferase, EC 2.7.4.3, 2.7.4.6
   H(+) + CDP + ATP ⇌ CTP(3-) + ADP  (intracellular)
   Genes: MEVAN_RS06685 or MetaCyc_GI04_1339_MONOMER

44. ATP:CMP phosphotransferase, EC 2.7.4.14, 2.7.4.25, 2.7.4.3
   CDP + ADP ⇌ ATP + CMP  (intracellular)
   Genes: cmk or MetaCyc_GI04_1548_MONOMER

45. Cytidine-5'-monophosphate phosphohydrolase, EC 3.1.3.1, 3.1.3.2, 3.1.3.5
   H2O + CMP ⇌ cytidine + phosphate  (intracellular)
   Genes: surE

46. ATP:dCMP phosphotransferase, EC 2.7.4.14, 2.7.4.25, 2.7.4.-
   dCDP + ADP ⇌ dCMP(2-) + ATP  (intracellular)
   Genes: cmk or MetaCyc_GI04_1548_MONOMER

47. 2'-Deoxycytidine 5'-monophosphate phosphohydrolase, EC 3.1.3.-, 3.1.3.5
   H2O + dCMP(2-) ⇌ 2'-deoxycytidine + phosphate  (intracellular)
   Genes: surE

48. dCDP nucleotidohydrolase, EC 3.6.1.12, 3.6.1.15, 3.6.1.19, 3.6.1.6, 3.6.1.9
   H2O + dCDP ⇌ H(+) + dCMP(2-) + phosphate  (intracellular)
   Genes: cmk

49. 5,6-Dihydrothymine amidohydrolase, EC 3.5.2.2
   H2O + 5,6-dihydrothymine ⇌ H(+) + 3-ureido-isobutyrate  (intracellular)
   Genes: MetaCyc_GI04_1112_MONOMER

50. 5,6-Dihydrouracil amidohydrolase, EC 3.5.2.2
   H2O + 5,6-dihydrouracil ⇌ H(+) + N-carbamoyl-beta-alaninate  (intracellular)
   Genes: MetaCyc_GI04_1112_MONOMER

Subsystem: Pyrimidine metabolism